Cardiolipin Biosynthesis CL(15:0/i-17:0/22:0/23:0) (SMP0223224, PW224917)

Organism: Homo sapiens
Category: Metabolite Pathway / Metabolic

Summary:
Cardiolipin (CL) is an important component of the inner mitochondrial membrane where it constitutes about 20% of the total lipid composition. It is essential for the optimal function of numerous enzymes that are involved in mitochondrial energy metabolism (Wikipedia). Cardiolipin biosynthesis occurs mainly in the mitochondria, but there also exists an alternative synthesis route for CDP-diacylglycerol that takes place in the endoplasmic reticulum. This second route may supplement this pathway. All membrane-localized enzymes are coloured dark green in the image. First, dihydroxyacetone phosphate (or glycerone phosphate) from glycolysis is used by the cytosolic enzyme glycerol-3-phosphate dehydrogenase [NAD(+)] to synthesize sn-glycerol 3-phosphate. Second, the mitochondrial outer membrane enzyme glycerol-3-phosphate acyltransferase esterifies an acyl-group to the sn-1 position of sn-glycerol 3-phosphate to form 1-acyl-sn-glycerol 3-phosphate (lysophosphatidic acid or LPA). Third, the enzyme 1-acyl-sn-glycerol-3-phosphate acyltransferase converts LPA into phosphatidic acid (PA or 1,2-diacyl-sn-glycerol 3-phosphate) by esterifying an acyl-group to the sn-2 position of the glycerol backbone. PA is then transferred to the inner mitochondrial membrane to continue cardiolipin synthesis. Fourth, magnesium-dependent phosphatidate cytidylyltransferase catalyzes the conversion of PA into CDP-diacylglycerol. Fifth, CDP-diacylglycerol--glycerol-3-phosphate 3-phosphatidyltransferase synthesizes phosphatidylglycerophosphate (PGP). Sixth, phosphatidylglycerophosphatase and protein-tyrosine phosphatase dephosphorylates PGP to form phosphatidylglycerol (PG). Last, cardiolipin synthase catalyzes the synthesis of cardiolipin by transferring a phosphatidyl group from a second CDP-diacylglycerol to PG. It requires a divalent metal cation cofactor.

Reactions among these elements:
1. Dihydroxyacetone phosphate + NADH => Glycerol 3-phosphate + NAD; enzyme: Glycerol-3-phosphate dehydrogenase [NAD(+)], cytoplasmic (GPD1)
2. CDP-DG(15:0/15:0) + Glycerol 3-phosphate => PGP(15:0/15:0) + Cytidine monophosphate; enzyme: CDP-diacylglycerol--glycerol-3-phosphate 3-phosphatidyltransferase, mitochondrial

Proteins:
Glycerol-3-phosphate dehydrogenase [NAD(+)], cytoplasmic (GPD1, P21695); 1-Acyl-sn-glycerol-3-phosphate acyltransferase epsilon (AGPAT5, Q9NUQ2); Phosphatidate cytidylyltransferase 2 (CDS2, O95674); CDP-diacylglycerol--glycerol-3-phosphate 3-phosphatidyltransferase, mitochondrial (PGS1, Q32NB8); Phosphatidylglycerophosphatase and protein-tyrosine phosphatase 1 (PTPMT1, Q8WUK0); Cardiolipin synthase (CRLS1, Q9UJA2); Glycerol-3-phosphate acyltransferase

Genes in the diagram:
GPAM

Metabolites:
CDP-DG(15:0/15:0); Coenzyme A; Cytidine monophosphate; Cytidine triphosphate; Dihydroxyacetone phosphate; Glycerol 3-phosphate; Hydrogen Ion; LysoPA(15:0/0:0); NAD; NADH; Oleoyl-CoA; PA(15:0/15:0); PG(16:0/16:0); PGP(15:0/15:0); Phosphate; Pyrophosphate; Tetradecanoyl-CoA ; Water

References:
PMID 16678169, PMID 21173190, PMID 22409430, PMID 18238778, PMID 24549054, PMID 7772607, PMID 14702039, PMID 17974005